Bile acid biosynthesis in Homo sapiens (part 1 of 2)
Subsystem of blankName (saracardoso/Metabolic_Models), a genome-scale metabolic model of Homo sapiens. It holds 230 reactions and 97 genes.

1. MAR01581, EC 1.14.13.17
   cholesterol + H+ + NADPH + O2 -> 7alpha-hydroxycholesterol + H2O + NADP+  (endoplasmic reticulum)
   Genes: CYP7A1
   Evidence: PMID 1591235, 2106520, 7288293 Closed in the default model.

2. MAR01584, EC 1.1.1.181
   7alpha-hydroxycholesterol + NAD+ -> 7alpha-hydroxycholest-4-en-3-one + H+ + NADH  (endoplasmic reticulum)
   Genes: HSD3B7 Closed in the default model.

3. MAR01589, EC 1.14.13.95
   7alpha-hydroxycholest-4-en-3-one + H+ + NADPH + O2 -> 7alpha,12alpha-dihydroxycholest-4-en-3-one + H2O + NADP+  (endoplasmic reticulum)
   Genes: CYP8B1
   Evidence: PMID 1591235, 6806291 Closed in the default model.

4. MAR01590, EC 1.14.13.95
   7alpha-hydroxycholest-4-en-3-one + H+ + NADH + O2 -> 7alpha,12alpha-dihydroxycholest-4-en-3-one + H2O + NAD+  (endoplasmic reticulum)
   Genes: CYP8B1 Closed in the default model.

5. MAR01585, EC 1.1.1.181
   7alpha-hydroxycholesterol + NADP+ -> 7alpha-hydroxycholest-4-en-3-one + H+ + NADPH  (endoplasmic reticulum)
   Genes: HSD3B7
   Evidence: PMID 12679481 Closed in the default model.

6. MAR01595, EC 1.3.1.3, 1.3.99.6
   7alpha,12alpha-dihydroxycholest-4-en-3-one + H+ + NADPH -> 7alpha,12alpha-dihydroxy-5beta-cholestan-3-one + NADP+  (cytosol)
   Genes: AKR1D1
   Evidence: PMID 7508385 Closed in the default model.

7. MAR01598, EC 1.1.1.50
   7alpha,12alpha-dihydroxy-5beta-cholestan-3-one + H+ + NADH -> 5beta-cholestan-3alpha,7alpha,12alpha-triol + NAD+  (cytosol)
   Genes: AKR1C4
   Evidence: PMID 1591235, 3459552 Closed in the default model.

8. MAR01604, EC 1.14.13.15
   5beta-cholestan-3alpha,7alpha,12alpha-triol + H+ + NADPH + O2 -> 5beta-cholestane-3alpha,7alpha,12alpha,26-tetrol + H2O + NADP+  (cytosol)
   Genes: CYP27A1
   Evidence: PMID 1591235, 271969, 4026854, 7077149 Closed in the default model.

9. MAR01608, EC 1.14.13.15
   5beta-cholestane-3alpha,7alpha,12alpha,26-tetrol + NAD+ -> 3alpha,7alpha,12alpha-trihydroxy-5beta-cholestan-26-al + H+ + NADH  (cytosol)
   Genes: CYP27A1
   Evidence: PMID 1591235, 6338006 Closed in the default model.

10. MAR01611, EC 1.14.13.15
   3alpha,7alpha,12alpha-trihydroxy-5beta-cholestan-26-al + H2O + NAD+ -> 3alpha,7alpha,12alpha-trihydroxy-5beta-cholestanate + 2 H+ + NADH  (cytosol)
   Genes: CYP27A1
   Evidence: PMID 1591235, 5723340, 5914340 Closed in the default model.

11. MAR01627, EC 6.2.1.7
   3alpha,7alpha,12alpha-trihydroxy-5beta-cholestanate + ATP + CoA -> 25(R)THCA-CoA + AMP + PPi  (cytosol)
   Genes: SLC27A5 or SLC27A2
   Evidence: PMID 10479480, 10749848, 11980911

12. RE2626C (MAR03210)
   H2O + NADP+ + 3alpha,7alpha,12alpha-trihydroxy-5beta-cholestan-27-al <-> 3alpha,7alpha,12alpha-trihydroxy-5beta-cholestanate + 2 H+ + NADPH  (cytosol)
   Evidence: PMID 9210654, 9660774

13. Aldehyde Dehydrogenase (NAD+) (MAR03815), EC 1.2.1.3
   3alpha,7alpha,12alpha-trihydroxy-5beta-cholestanate + 2 H+ + NADH <-> H2O + NAD+ + 3alpha,7alpha,12alpha-trihydroxy-5beta-cholestan-27-al  (cytosol)
   Genes: ALDH3A1 or ALDH9A1
   Evidence: PMID 1591235

14. MAR01803, EC 1.14.13.15
   3alpha,7alpha,12alpha-trihydroxy-5beta-cholestan-26-al + H+ + NADH -> 5beta-cholestane-3alpha,7alpha,12alpha,27-tetraol + NAD+  (cytosol)
   Genes: CYP27A1
   Evidence: PMID 9660774 Closed in the default model.

15. MAR01804, EC 1.14.13.-
   5beta-cholestane-3alpha,7alpha,12alpha,27-tetraol + H+ + NADPH + O2 -> 5beta-cholestane-3alpha,7alpha,12alpha,27,27-pentaol + H2O + NADP+  (cytosol)
   Genes: CYP2E1 or CYP27A1
   Evidence: PMID 9210654, 9660774 Closed in the default model.

16. RE3252C (MAR03774)
   5beta-cholestane-3alpha,7alpha,12alpha,27,27-pentaol -> H2O + 3alpha,7alpha,12alpha-trihydroxy-5beta-cholestan-27-al  (cytosol)
   Evidence: PMID 9210654, 9660774 Closed in the default model.

17. RE3251C (MAR03766)
   5beta-cholestane-3alpha,7alpha,12alpha,26-tetrol + H+ + NADPH + O2 -> 5beta-cholestane-3alpha,7alpha,12alpha,27,27-pentaol + H2O + NADP+  (cytosol)
   Evidence: PMID 9210654, 9660774 Closed in the default model.

18. MAR01599, EC 1.1.1.50, 1.1.1.213
   7alpha,12alpha-dihydroxy-5beta-cholestan-3-one + H+ + NADPH -> 5beta-cholestan-3alpha,7alpha,12alpha-triol + NADP+  (cytosol)
   Genes: AKR1C2 or AKR1C1 or AKR1C3 or AKR1C4
   Evidence: PMID 1591235, 3459552 Closed in the default model.

19. MAR01605, EC 1.14.13.15
   5beta-cholestan-3alpha,7alpha,12alpha-triol + H+ + NADPH + O2 -> 5beta-cholestane-3alpha,7alpha,12alpha,26-tetrol + H2O + NADP+  (mitochondria)
   Genes: CYP27A1
   Evidence: PMID 1708392, 2019602, 9660774 Closed in the default model.

20. MAR01609, EC 1.14.13.15
   5beta-cholestane-3alpha,7alpha,12alpha,26-tetrol + NAD+ -> 3alpha,7alpha,12alpha-trihydroxy-5beta-cholestan-26-al + H+ + NADH  (mitochondria)
   Genes: CYP27A1 Closed in the default model.

21. MAR01613, EC 1.14.13.15
   3alpha,7alpha,12alpha-trihydroxy-5beta-cholestan-26-al + NADH + O2 -> 3alpha,7alpha,12alpha-trihydroxy-5beta-cholestanate + H2O + NAD+  (mitochondria)
   Genes: CYP27A1 Closed in the default model.

22. Aldehyde Dehydrogenase (NAD+) (MAR03817), EC 1.2.1.3
   3alpha,7alpha,12alpha-trihydroxy-5beta-cholestanate + 2 H+ + NADH -> 3alpha,7alpha,12alpha-trihydroxy-5beta-cholestan-27-al + H2O + NAD+  (mitochondria)
   Genes: ALDH2 or ALDH1B1 or ALDH7A1
   Evidence: PMID 1591235

23. MAR01806, EC 1.14.13.15
   3alpha,7alpha,12alpha-trihydroxy-5beta-cholestan-27-al + H+ + NADH <-> 5beta-cholestane-3alpha,7alpha,12alpha,27-tetraol + NAD+  (mitochondria)
   Genes: CYP27A1
   Evidence: PMID 9660774

24. MAR01802, EC 1.14.13.-
   5beta-cholestan-3alpha,7alpha,12alpha-triol + H+ + NADPH + O2 <-> 5beta-cholestane-3alpha,7alpha,12alpha,27-tetraol + H2O + NADP+  (mitochondria)
   Genes: CYP2E1 or CYP27A1
   Evidence: PMID 9660774, 9660774, 9210654

25. MAR01805, EC 1.14.13.-
   5beta-cholestane-3alpha,7alpha,12alpha,27-tetraol + H+ + NADPH + O2 -> 5beta-cholestane-3alpha,7alpha,12alpha,27,27-pentaol + H2O + NADP+  (mitochondria)
   Genes: CYP2E1 or CYP27A1
   Evidence: PMID 9210654, 9660774 Closed in the default model.

26. MAR01807, EC 1.14.13.15
   3alpha,7alpha,12alpha-trihydroxy-5beta-cholestan-27-al + H2O -> 5beta-cholestane-3alpha,7alpha,12alpha,27,27-pentaol  (mitochondria)
   Genes: CYP27A1
   Evidence: PMID 9210654, 9660774 Closed in the default model.

27. RE2626M (MAR03214)
   3alpha,7alpha,12alpha-trihydroxy-5beta-cholestan-27-al + H2O + NADP+ -> 3alpha,7alpha,12alpha-trihydroxy-5beta-cholestanate + 2 H+ + NADPH  (mitochondria)
   Genes: CYP27A1
   Evidence: PMID 9210654, 9660774 Closed in the default model.

28. MAR01614, EC 1.14.13.15
   3alpha,7alpha,12alpha-trihydroxy-5beta-cholestan-26-al + NADPH + O2 -> 3alpha,7alpha,12alpha-trihydroxy-5beta-cholestanate + H2O + NADP+  (mitochondria)
   Genes: CYP27A1
   Evidence: PMID 1708392, 9660774 Closed in the default model.

29. MAR01610, EC 1.14.13.15
   5beta-cholestane-3alpha,7alpha,12alpha,26-tetrol + NADP+ -> 3alpha,7alpha,12alpha-trihydroxy-5beta-cholestan-26-al + H+ + NADPH  (mitochondria)
   Genes: CYP27A1
   Evidence: PMID 1708392, 9660774 Closed in the default model.

30. RE2625M (MAR03209), EC 1.14.13.67
   5beta-cholestane-3alpha,7alpha,12alpha,26-tetrol + NAD+ -> 3alpha,7alpha,12alpha-trihydroxy-5beta-cholestan-27-al + H+ + NADH  (mitochondria)
   Genes: CYP27A1
   Evidence: PMID 9660774 Closed in the default model.

31. RE3251M (MAR03768)
   5beta-cholestane-3alpha,7alpha,12alpha,26-tetrol + H+ + NADPH + O2 -> 5beta-cholestane-3alpha,7alpha,12alpha,27,27-pentaol + H2O + NADP+  (mitochondria)
   Genes: CYP27A1
   Evidence: PMID 9210654, 9660774 Closed in the default model.

32. MAR01624, EC 6.2.1.7
   3alpha,7alpha,12alpha-trihydroxy-5beta-cholestanate + ATP + CoA -> 25(R)THCA-CoA + AMP + PPi  (endoplasmic reticulum)
   Genes: SLC27A5 or SLC27A2
   Evidence: PMID 10198260, 3183523, 8301225

33. MAR01625, EC 6.2.1.7
   3alpha,7alpha,12alpha-trihydroxy-5beta-cholestanate + ATP + CoA -> 25(R)THCA-CoA + AMP + PPi  (peroxisome)
   Genes: SLC27A5 or SLC27A2

34. MAR01632, EC 5.1.99.4
   25(R)THCA-CoA -> 25(S)THCA-CoA  (peroxisome)
   Genes: AMACR
   Evidence: PMID 11864182, 11060344, 10709654, 11060344, 11060344

35. MAR01638, EC 1.3.3.6, 1.17.99.-
   25(S)THCA-CoA + FADH2 + O2 -> 3alpha,7alpha,12alpha-trihydroxy-5beta-cholest-24-enoyl-CoA + FAD + 2 H2O  (peroxisome)
   Genes: ACOX3 or ACOX1

36. MAR01642, EC 4.2.1.107
   3alpha,7alpha,12alpha-trihydroxy-5beta-cholest-24-enoyl-CoA + H2O -> (24R,25R)3alpha,7alpha,12alpha,24-tetrahydroxy-5beta-cholestanoyl-CoA  (peroxisome)
   Genes: ACAA1 and EHHADH and HSD17B4
   Evidence: PMID 8902629

37. MAR01646, EC 1.1.1.35, 1.1.1.211
   (24R,25R)3alpha,7alpha,12alpha,24-tetrahydroxy-5beta-cholestanoyl-CoA + NAD+ -> 3alpha,7alpha,12alpha-trihydroxy-5beta-24-oxocholestanoyl-CoA + H+ + NADH  (peroxisome)
   Genes: ACAA1 and EHHADH and HSD17B4
   Evidence: PMID 11330072

38. MAR01652, EC 2.3.1.176, 2.3.1.16
   3alpha,7alpha,12alpha-trihydroxy-5beta-24-oxocholestanoyl-CoA + CoA -> choloyl-CoA + propanoyl-CoA  (peroxisome)
   Genes: ACAA1 or SCP2 or MYO5B
   Evidence: PMID 1121274, 11356164, 6378901

39. MAR01663, EC 3.1.2.27
   choloyl-CoA + H2O -> cholate + CoA + H+  (peroxisome)
   Genes: ACOT8
   Evidence: PMID 11454857, 10944470, 10817395, 11673457

40. MAR01667, EC 2.3.1.65
   choloyl-CoA + taurine -> CoA + taurocholate  (peroxisome)
   Genes: BAAT
   Evidence: PMID 10884298, 12239217, 12543708, 15026425, 3741411, 6884990

41. Bile Acid Coenzyme A: Amino Acid N-Acyltransferase (MAR00083), EC 2.3.1.65
   choloyl-CoA + glycine -> CoA + glycocholate  (peroxisome)
   Genes: BAAT Closed in the default model.

42. Hydroxysteroid (17-Beta) Dehydrogenase 4 (MAR01458), EC 3.10.1.1
   3alpha,7alpha,12alpha-trihydroxy-5beta-cholest-24-enoyl-CoA + H+ + NADPH + O2 -> 3alpha,7alpha,12alpha-trihydroxy-5beta-24-oxocholestanoyl-CoA + H2O + NADP+  (peroxisome)
   Genes: HSD17B4

43. MAR01639, EC 1.3.3.6, 1.17.99.-
   25(S)THCA-CoA + O2 -> 3alpha,7alpha,12alpha-trihydroxy-5beta-cholest-24-enoyl-CoA + H2O2  (peroxisome)
   Genes: ACOX3 or ACOX1
   Evidence: PMID 11356170, 8943006 Closed in the default model.

44. MAR01635, EC 5.1.99.4
   25(R)THCA-CoA -> 25(S)THCA-CoA  (mitochondria)
   Genes: AMACR
   Evidence: PMID 11864182, 11060344, 10709654, 11060344, 11060344

45. MAR01637, EC 1.3.3.6, 1.17.99.-
   25(S)THCA-CoA + O2 -> 3alpha,7alpha,12alpha-trihydroxy-5beta-cholest-24-enoyl-CoA + H2O2  (mitochondria)
   Genes: ACOX3 or ACOX1
   Evidence: PMID 10709654

46. MAR01653, EC 2.3.1.176, 2.3.1.16
   3alpha,7alpha,12alpha-trihydroxy-5beta-24-oxocholestanoyl-CoA + CoA -> choloyl-CoA + propanoyl-CoA  (mitochondria)
   Genes: ACAA1 or SCP2 or MYO5B
   Evidence: PMID 1121274, 11356164, 6378901

47. MAR01662, EC 3.1.2.27
   choloyl-CoA + H2O -> cholate + CoA + H+  (mitochondria)
   Genes: ACOT8
   Evidence: PMID 11454857, 10944470, 10817395, 11673457

48. MAR03799, EC 3.1.2.2
   H2O + propanoyl-CoA -> CoA + H+ + propanoate  (mitochondria)
   Genes: ACOT7 or ACOT2 or BAAT or ACOT4 or ACOT1 or ACOT6
   Evidence: PMID 11013297, 11013297 Closed in the default model.

49. MAR01659
   ATP [cytosol] + choloyl-CoA [cytosol] + H2O [cytosol] -> ADP [cytosol] + choloyl-CoA [peroxisome] + H+ [cytosol] + Pi [cytosol]
   Genes: IDH3G or PDZD4 or ABCD1 or SLC6A8 or PNCK or DUSP9 or SSR4 or SRPK3 or BCAP31 or PLXNB3 or L1CAM
   Evidence: PMID 18619829 Closed in the default model.

50. MAR01660, EC 3.1.2.27
   choloyl-CoA + H2O -> cholate + CoA + H+  (cytosol)
   Genes: ACOT8
   Evidence: PMID 10884298

51. MAR01830, EC 1.14.13.17
   cholate + H2O + NADP+ -> 3alpha,12alpha-dihydroxy-5beta-cholanate + H+ + NADPH + O2  (cytosol)
   Genes: CYP7A1
   Evidence: PMID 12393855, 11344576 Closed in the default model.

52. MAR01832, EC 6.2.1.7
   3alpha,12alpha-dihydroxy-5beta-cholanate + ATP + CoA <-> AMP + deoxycholoyl-CoA + PPi  (cytosol)
   Genes: SLC27A5 or SLC27A2
   Evidence: PMID 6639941

53. MAR01835, EC 2.3.1.65
   CoA + H+ + taurodeoxycholate <-> deoxycholoyl-CoA + taurine  (cytosol)
   Genes: BAAT
   Evidence: PMID 11980911, 11980911, 10884298

54. MAR10069
   deoxycholoyl-CoA + glycine -> CoA + glycodeoxycholate  (cytosol) Closed in the default model.

55. Glycodeoxycholic acid sulfotransferase (MAR12242), EC 2.8.2.14
   glycodeoxycholate + PAPS -> H+ + PAP + Glycodeoxycholic acid 3-sulfate  (cytosol)
   Genes: SULT2A1
   Evidence: PMID 16949895, 19131563, 25210150 Closed in the default model.

56. MAR01843, EC 2.8.2.14
   PAPS + taurolithocholate <-> H+ + PAP + sulfotaurolithocholate  (cytosol)
   Genes: SULT2A1

57. MAR01668, EC 2.3.1.65
   choloyl-CoA + taurine -> CoA + taurocholate  (cytosol)
   Genes: BAAT
   Evidence: PMID 10884298, 12239217, 12543708, 15026425, 3741411, 6884990 Closed in the default model.

58. Taurocholic acid sulfotransferase (MAR12286), EC 2.8.2.14
   PAPS + taurocholate -> H+ + PAP + Taurocholic acid 3-sulfate  (cytosol)
   Genes: SULT2A1
   Evidence: PMID 16949895, 19131563, 25210150 Closed in the default model.

59. MAR01723, EC 2.3.1.65
   chenodeoxycholoyl-CoA + taurine -> CoA + taurochenodeoxycholate  (cytosol)
   Genes: BAAT
   Evidence: PMID 12810727, 6884990 Closed in the default model.

60. Taurochenodeoxycholic acid 6alpha-hydroxylase (MAR12289), EC 1.14.13.97
   NADPH + O2 + taurochenodeoxycholate -> H2O + NADP+ + Taurohyocholic acid; N-(3alpha,6alpha,7alpha-Trihydroxy-5beta-cholan-24-oyl)taurine  (cytosol)
   Genes: CYP3A4
   Evidence: PMID 10216279, 17263554 Closed in the default model.

61. Taurochenodeoxycholic acid sulfotransferase (MAR12290), EC 2.8.2.14
   PAPS + taurochenodeoxycholate -> H+ + PAP + Taurochenodeoxycholic acid 3-sulfate  (cytosol)
   Genes: SULT2A1
   Evidence: PMID 16949895, 19131563, 25210150 Closed in the default model.

62. MAR01841, EC 6.2.1.-, 2.3.1.65
   AMP + H+ + PPi + taurolithocholate <-> ATP + lithocholate + taurine  (cytosol)
   Genes: BAAT
   Evidence: PMID 11980911, 11980911

63. MAR01838, EC 1.14.13.97
   2 H+ + lithocholate + NADPH + O2 -> H2O + hyodeoxycholate + NADP+  (cytosol)
   Genes: CYP3A4

64. UDP-Glucuronosyltransferase (UGT) cytosolic (hyodeoxycholic acid) (MAR12254), EC 2.4.1.17
   hyodeoxycholate + UDP-glucuronate -> H+ + UDP + Hyodeoxycholic acid-24glucuronide, HDCA-24G  (cytosol)
   Genes: UGT2A3 or UGT2A1 or UGT1A3
   Evidence: PMID 10529008, 8244999, 21995321, 23756265 Closed in the default model.

65. UDP-Glucuronosyltransferase (UGT) cytosolic (hyodeoxycholic acid) (MAR12258), EC 2.4.1.17
   hyodeoxycholate + UDP-glucuronate -> H+ + UDP + Hyodeoxycholic acid-6glucuronide, HDCA-6G  (cytosol)
   Genes: UGT2A3 or UGT2B4 or UGT2B7 or UGT2A1
   Evidence: PMID 10529008, 8244999, 23756265 Closed in the default model.

66. MAR10121, EC 6.2.1.7
   ATP + CoA + hyodeoxycholate -> AMP + H+ + PPi + hyodeoxycholoyl-CoA  (cytosol)

67. MAR10122
   H2O + hyodeoxycholoyl-CoA -> CoA + hyodeoxycholate  (cytosol) Closed in the default model.

68. MAR10123
   taurine + hyodeoxycholoyl-CoA -> CoA + H+ + tauro-hyodeoxycholic acid  (cytosol) Closed in the default model.

69. MAR10124
   glycine + hyodeoxycholoyl-CoA -> CoA + H+ + glycohyodeoxycholic acid  (cytosol)

70. MAR01839, EC 1.14.13.95
   H+ + lithocholate + NADPH + O2 -> 3alpha,12alpha-dihydroxy-5beta-cholanate + H2O + NADP+  (cytosol)
   Genes: CYP8B1
   Evidence: PMID 11980911 Closed in the default model.

71. MAR01834, EC 3.5.1.24
   3alpha,12alpha-dihydroxy-5beta-cholanate + glycine + H+ -> glycodeoxycholate + H2O  (cytosol) Closed in the default model.

72. 3-dehydro-deoxycholic acid formation (MAR12154), EC 1.14.13.97
   3alpha,12alpha-dihydroxy-5beta-cholanate + H+ + NADPH + O2 -> 2 H2O + NADP+ + 3-dehydro-Deoxycholate  (cytosol)
   Genes: CYP3A4
   Evidence: PMID 15708356, 17263554 Closed in the default model.

73. UDP-Glucuronosyltransferase (UGT) cytosolic (deoxycholic acid) (MAR12187), EC 2.4.1.17
   3alpha,12alpha-dihydroxy-5beta-cholanate + UDP-glucuronate -> UDP + Deoxycholic acid-24glucuronide, CDA-24G  (cytosol)
   Genes: UGT2B7 or UGT2A1
   Evidence: PMID 23756265, 21995321 Closed in the default model.

74. UDP-Glucuronosyltransferase (UGT) cytosolic (deoxycholic acid) (MAR12191), EC 2.4.1.17
   3alpha,12alpha-dihydroxy-5beta-cholanate + UDP-glucuronate -> UDP + Deoxycholic acid-3glucuronide, CDA-3G  (cytosol)
   Genes: UGT2B7 or UGT2A1
   Evidence: PMID 23756265, 21995321 Closed in the default model.

75. Deoxycholic acid sulfotransferase (MAR12197), EC 2.8.2.14
   3alpha,12alpha-dihydroxy-5beta-cholanate + PAPS -> H+ + PAP + Deoxycholic acid 3-sulfate  (cytosol)
   Genes: SULT2A1
   Evidence: PMID 16949895, 19131563, 25210150 Closed in the default model.

76. MAR01844, EC 6.2.1.-, 2.3.1.65
   AMP + glycolithocholate + H+ + PPi <-> ATP + glycine + lithocholate  (cytosol)
   Genes: BAAT
   Evidence: PMID 11980911, 11980911

77. MAR01670, EC 2.3.1.65
   choloyl-CoA + glycine -> CoA + glycocholate  (cytosol)
   Genes: BAAT
   Evidence: PMID 10884298, 12239217, 12543708, 15026425, 3741411, 6884990

78. Glycocholic acid sulfotransferase (MAR12236), EC 2.8.2.14
   glycocholate + PAPS -> H+ + PAP + Glycocholic acid 3-sulfate  (cytosol)
   Genes: SULT2A1
   Evidence: PMID 16949895, 19131563, 25210150 Closed in the default model.

79. MAR01722, EC 2.3.1.65
   chenodeoxycholoyl-CoA + glycine -> CoA + glycochenodeoxycholate  (cytosol)
   Genes: BAAT
   Evidence: PMID 12810727, 6884990 Closed in the default model.

80. Glycochenodeoxycholic acid sulfotransferase (MAR12239), EC 2.8.2.14
   glycochenodeoxycholate + PAPS -> H+ + PAP + Glycochenodeoxycholic acid 3-sulfate  (cytosol)
   Genes: SULT2A1
   Evidence: PMID 16949895, 19131563, 25210150 Closed in the default model.

81. Formation of Glycoursodeoxycholate (MAR10446)
   glycine + Ursodeoxycholyl Coenzyme A -> CoA + glycoursodeoxycholate  (cytosol)
   Genes: BAAT
   Evidence: PMID 11344576, 6631218

82. Transport of Bile Acid, Glycoursodeoxycholate, Active Transport (MAR10452)
   ATP [cytosol] + glycoursodeoxycholate [cytosol] + H2O [cytosol] -> ADP [cytosol] + glycoursodeoxycholate [extracellular] + H+ [cytosol] + Pi [cytosol]
   Genes: ABCB11 or ABCC3 or ABCC11
   Evidence: PMID 19498215 Closed in the default model.

83. Glycoursodeoxycholic acid sulfotransferase (MAR12245), EC 2.8.2.14
   glycoursodeoxycholate + PAPS -> H+ + PAP + Glycoursodeoxycholic acid 3-sulfate  (cytosol)
   Genes: SULT2A1
   Evidence: PMID 16949895, 19131563, 25210150 Closed in the default model.

84. MAR10108
   glycine + hyocholoyl-CoA -> CoA + H+ + glycohyocholic acid  (cytosol)
   Evidence: PMID 12810727, 6884990

85. MAR10114
   glycine + dehydrocholoyl-CoA -> CoA + H+ + glycodehydrocholic acid  (cytosol)
   Evidence: PMID 12810727, 6884990

86. MAR10131
   glycine + ursodeoxycholoyl-CoA -> CoA + glycoursodeoxycholate  (cytosol) Closed in the default model.

87. 3-dehydro-lithocholic acid formation (MAR12158), EC 1.14.13.97
   H+ + lithocholate + NADPH + O2 -> 2 H2O + NADP+ + 3-dehydro-Lithocholate  (cytosol)
   Genes: CYP3A4
   Evidence: PMID 15708356, 17263554 Closed in the default model.

88. UDP-Glucuronosyltransferase (UGT) cytosolic (lithocholic acid) (MAR12272), EC 2.4.1.17
   lithocholate + UDP-glucuronate -> UDP + Lithocholic acid-24glucuronide, CDCA-24G  (cytosol)
   Genes: UGT2A3 or UGT2B7 or UGT2A1 or UGT1A3
   Evidence: PMID 17058234, 23756265, 25210150 Closed in the default model.

89. UDP-Glucuronosyltransferase (UGT) cytosolic (lithocholic acid) (MAR12276), EC 2.4.1.17
   lithocholate + UDP-glucuronate -> UDP + Lithocholic acid-3glucuronide, CDCA-3G  (cytosol)
   Genes: UGT2A3 or UGT2B7 or UGT2A1
   Evidence: PMID 17058234, 23756265, 25210150, 16749861, 10529008, 21995321 Closed in the default model.

90. Lithocholic acid sulfotransferase (MAR12282), EC 2.8.2.14
   lithocholate + PAPS -> H+ + PAP + Lithocholic acid 3-sulfate  (cytosol)
   Genes: SULT2A1
   Evidence: PMID 16949895, 19131563, 25210150 Closed in the default model.

91. Formation of Tauroursodeoxycholate (MAR10445)
   taurine + Ursodeoxycholyl Coenzyme A -> CoA + tauroursodeoxycholate  (cytosol)
   Genes: BAAT
   Evidence: PMID 11344576, 6631218 Closed in the default model.

92. Transport of Bile Acid, Tauroursodeoxycholate, Active Transport (MAR10451)
   ATP [cytosol] + H2O [cytosol] + tauroursodeoxycholate [cytosol] -> ADP [cytosol] + H+ [cytosol] + Pi [cytosol] + tauroursodeoxycholate [extracellular]
   Genes: ABCB11 or ABCC3 or ABCC11
   Evidence: PMID 19498215 Closed in the default model.

93. Tauroursodeoxycholic acid sulfotransferase (MAR12299), EC 2.8.2.14
   PAPS + tauroursodeoxycholate -> H+ + PAP + Tauroursodeoxycholic acid 3-sulfate  (cytosol)
   Genes: SULT2A1
   Evidence: PMID 16949895, 19131563, 25210150 Closed in the default model.

94. MAR10099
   taurine + omega-muricholoyl-CoA -> CoA + H+ + tauro-omega-muricholic acid  (cytosol)
   Evidence: PMID 12810727, 6884990

95. MAR10107
   taurine + hyocholoyl-CoA -> CoA + H+ + taurohyocholic acid  (cytosol)
   Evidence: PMID 12810727, 6884990

96. MAR10113
   taurine + dehydrocholoyl-CoA -> CoA + H+ + taurodehydrocholic acid  (cytosol)
   Evidence: PMID 12810727, 6884990

97. MAR10130
   taurine + ursodeoxycholoyl-CoA -> CoA + tauroursodeoxycholate  (cytosol)

98. 3-dehydrocholic acid formation (MAR12145), EC 1.14.13.97
   cholate + H+ + NADPH + O2 -> 2 H2O + NADP+ + 3-Dehydrocholic acid; 3oxo-7alpha,12alpha-Dihydroxy-5beta-cholan-24-oic acid  (cytosol)
   Genes: CYP3A4
   Evidence: PMID 15708356, 17263554 Closed in the default model.

99. UDP-Glucuronosyltransferase (UGT) cytosolic (cholic acid) (MAR12167), EC 2.4.1.17
   cholate + UDP-glucuronate -> UDP + Cholic acid-24glucuronide, CA-24G  (cytosol)
   Genes: UGT2A1
   Evidence: PMID 10529008, 8244999, 21995321, 23756265 Closed in the default model.

100. Cholic acid sulfotransferase (MAR12173), EC 2.8.2.14
   cholate + PAPS -> H+ + PAP + Cholic acid 3-sulfate  (cytosol)
   Genes: SULT2A1
   Evidence: PMID 16949895, 19131563, 25210150 Closed in the default model.

101. MAR01673, EC 1.3.1.3, 1.3.99.6
   7alpha-hydroxycholest-4-en-3-one + H+ + NADPH -> 7alpha-hydroxy-5beta-cholestan-3-one + NADP+  (cytosol)
   Genes: AKR1D1
   Evidence: PMID 7508385 Closed in the default model.

102. MAR01676, EC 1.1.1.213, 1.1.1.50
   7alpha-hydroxy-5beta-cholestan-3-one + H+ + NADPH -> 5beta-cholestane-3alpha,7alpha-diol + NADP+  (cytosol)
   Genes: AKR1C2 or AKR1C1 or AKR1C3 or AKR1C4
   Evidence: PMID 1554355, 1591235, 3459552 Closed in the default model.

103. MAR01681, EC 1.14.13.15
   5beta-cholestane-3alpha,7alpha-diol + H+ + NADPH + O2 -> 5beta-cholestane-3alpha,7alpha,26-triol + H2O + NADP+  (cytosol)
   Genes: CYP27A1
   Evidence: PMID 1708392, 2019602, 9660774 Closed in the default model.

104. RE1826C (MAR02935), EC 1.1.1.1
   5beta-cholestane-3alpha,7alpha-diol + H+ + NADPH + O2 -> H2O + NADP+ + 5beta-cholestane-3alpha,7alpha,27-triol  (cytosol)
   Evidence: PMID 11454857 Closed in the default model.

105. RE1804C (MAR02883), EC 1.5.3.11
   NAD+ + 5beta-cholestane-3alpha,7alpha,27-triol -> 3alpha,7alpha-dihydroxy-5beta-cholestan-26-al + H+ + NADH  (cytosol)
   Evidence: PMID 9660774 Closed in the default model.

106. MAR01684, EC 1.1.1.1
   3alpha,7alpha-dihydroxy-5beta-cholestan-26-al + H+ + NADH -> 5beta-cholestane-3alpha,7alpha,26-triol + NAD+  (cytosol)
   Genes: ADHFE1 or ADH6 or ADH1A or ADH7 or ADH1B or ADH5 or ADH4 or ADH1C
   Evidence: PMID 5487878, 6338006, 6379302 Closed in the default model.

107. MAR01692, EC 1.2.1.3
   3alpha,7alpha-dihydroxy-5beta-cholestan-26-al + H2O + NAD+ -> 3alpha,7alpha-dihydroxy-5beta-cholestanate + 2 H+ + NADH  (cytosol)
   Genes: ALDH3A2 or ALDH2 or ALDH1B1 or ALDH9A1 or ALDH7A1
   Evidence: PMID 11182138, 8155713, 9538213 Closed in the default model.

108. MAR01697, EC 6.2.1.28, 6.2.1.7
   3alpha,7alpha-dihydroxy-5beta-cholestanate + ATP + CoA -> 25(R)DHCA-CoA + AMP + PPi  (cytosol)
   Genes: SLC27A5 or SLC27A2
   Evidence: PMID 10479480, 10749848, 11980911

109. Propionyl Coenzyme A C2-Trimethyltridecanoyltransferase (MAR02941), EC 2.3.1.154
   25(R)DHCA-CoA + CoA + O2 -> chenodeoxycholoyl-CoA + H2O + propanoyl-CoA  (cytosol)
   Evidence: PMID 10706581 Closed in the default model.

110. MAR01718, EC 3.1.2.2
   chenodeoxycholoyl-CoA + H2O -> chenodiol + CoA + H+  (cytosol)
   Genes: ACOT7 or ACOT2 or BAAT or ACOT4 or ACOT1 or ACOT6
   Evidence: PMID 11673457, 11454857, 10944470, 10817395 Closed in the default model.

111. MAR01726, EC 6.2.1.7
   AMP + chenodeoxycholoyl-CoA + PPi <-> ATP + chenodiol + CoA  (cytosol)
   Genes: SLC27A5 or SLC27A2
   Evidence: PMID 10749848, 10884298, 15026425, 438652, 6173037

112. MAR01729, EC 2.8.2.14
   chenodiol + PAPS -> H+ + PAP + sulfochenodeoxycholate  (cytosol)
   Genes: SULT2A1

113. MAR01730, EC 3.1.6.2
   H2O + sulfochenodeoxycholate -> chenodiol + H+ + sulfate  (cytosol)
   Genes: STS
   Evidence: PMID 1606923, 10049998 Closed in the default model.

114. RE1807C (MAR02889), EC 5.3.3.8
   3alpha,7alpha-dihydroxy-5beta-cholestan-26-al + H2O + NADP+ -> 3alpha,7alpha-dihydroxy-5beta-cholestanate + 2 H+ + NADPH  (cytosol)
   Evidence: PMID 9660774 Closed in the default model.

115. MAR01678, EC 1.1.1.50
   7alpha-hydroxy-5beta-cholestan-3-one + H+ + NADH -> 5beta-cholestane-3alpha,7alpha-diol + NAD+  (cytosol)
   Genes: AKR1C4
   Evidence: PMID 1554355, 1591235, 3459552 Closed in the default model.